Folate metabolism in Escherichia coli KTE50
Subsystem of AGORA2 Escherichia coli KTE50, a genome-scale metabolic model of Escherichia coli KTE50, version 2.01. It holds 29 reactions and 32 genes.

1. 4-amino-4-deoxychorismate synthase (ADCS), EC 2.6.1.85
   chorismate + L-glutamine => 4-amino-4-deoxychorismate + L-glutamate  (cytosol)
   Genes: 1182657.3.3665_22.peg or 1182657.3.517_21.peg
   MetaNetX MNXR30623

2. 4-aminobenzoate synthase (ADCL), EC 4.1.3.38
   4-amino-4-deoxychorismate => 4-Aminobenzoate + proton + Pyruvate  (cytosol)
   Genes: 1182657.3.2796.peg
   MetaNetX MNXR467

3. dihydropteroate synthase (DHPS), EC 2.5.1.15
   2-Amino-4-hydroxy-6-hydroxymethyl-7,8-dihydropteridine + 4-Aminobenzoate => Dihydropteroate + Water  (cytosol)
   Genes: (WP_000764731.1 or A1S9_RS21340) or WP_000445212.1
   MetaNetX MNXR1587

4. dihydrofolate synthase (DHFS), EC 6.3.2.12
   ATP + Dihydropteroate + L-glutamate => ADP + 7,8-Dihydrofolate + proton + hydrogenphosphate  (cytosol)
   Genes: 1182657.3.4194_11_19.peg
   MetaNetX MNXR32670

5. dihydrofolate reductase (DHFOR2), EC 1.5.1.3
   7,8-Dihydrofolate + Nicotinamide adenine dinucleotide phosphate <=> Folate + Nicotinamide adenine dinucleotide phosphate - reduced  (cytosol)
   Genes: A1S9_RS06660 or (A1S9_RS14855 or WP_000624375.1)
   MetaNetX MNXR2269

6. Dihydrofolate Reductase (DHFR), EC 1.5.1.3
   7,8-Dihydrofolate + proton + Nicotinamide adenine dinucleotide phosphate - reduced <=> Nicotinamide adenine dinucleotide phosphate + 5,6,7,8-Tetrahydrofolate  (cytosol)
   Genes: 1182657.3.1702_12.peg
   Rhea 15012; KEGG R00939; MetaNetX MNXR97401

7. 5-Formyltetrahydrofolate:L-glutamate N-formiminotransferase (5MTHFGLUNFT)
   5-formyltetrahydrofolate(2-) + L-glutamate <=> proton + N-Formyl-L-glutamate + 5,6,7,8-Tetrahydrofolate  (cytosol)
   Genes: A1S9_RS20845 or WP_000004443.1

8. TetrahydrofolateL-glutamate gamma-ligase (ADP-forming) (FPGS_tm), EC 6.3.2.17
   ATP + L-glutamate + 5,6,7,8-Tetrahydrofolate => ADP + proton + hydrogenphosphate + Tetrahydrofolyl-[Glu](2)  (cytosol)
   Genes: 1182657.3.4194_11_19.peg
   MetaNetX MNXR82872

9. Glutamate formiminotransferase (EC 2.1.2.5) @ Glutamate formyltransferase (GLUFORT)
   5-Formiminotetrahydrofolate + L-glutamate <=> N-Formimidoyl-L-glutamate + proton + 5,6,7,8-Tetrahydrofolate  (cytosol)
   Genes: A1S9_RS20845 or WP_000004443.1
   MetaNetX MNXR32839

10. Glycine Cleavage System (GLYCL), EC 2.1.2.10
   Glycine + Nicotinamide adenine dinucleotide + 5,6,7,8-Tetrahydrofolate => Carbon dioxide + 5,10-Methylenetetrahydrofolate + Nicotinamide adenine dinucleotide - reduced + Ammonium  (cytosol)
   Genes: WP_001028614.1 or A1S9_RS02345
   MetaNetX MNXR83036

11. methylenetetrahydrofolate reductase NADPH2 (METFR), EC 1.5.1.20
   5-Methyltetrahydrofolate + Nicotinamide adenine dinucleotide phosphate <=> 2 proton + 5,10-Methylenetetrahydrofolate + Nicotinamide adenine dinucleotide phosphate - reduced  (cytosol)
   Genes: WP_000007512.1 or A1S9_RS17475
   MetaNetX MNXR3645

12. Methylenetetrahydrofolate Dehydrogenase (NADP) (MTHFD), EC 1.5.1.5
   5,10-Methylenetetrahydrofolate + Nicotinamide adenine dinucleotide phosphate <=> 5,10-Methenyltetrahydrofolate + Nicotinamide adenine dinucleotide phosphate - reduced  (cytosol)
   Genes: A1S9_RS12520 and A1S9_RS12520
   Rhea 22815; KEGG R01220; MetaNetX MNXR101749

13. aminomethyltransferase (FOMETR)
   5-formyltetrahydrofolate(2-) + proton <=> Water + 5,10-Methenyltetrahydrofolate  (cytosol)
   Genes: A1S9_RS02345 or WP_001028614.1
   MetaNetX MNXR2272

14. Methenyltetrahydrofolate Cyclohydrolase (MTHFC), EC 3.5.4.9
   Water + 5,10-Methenyltetrahydrofolate <=> 10-Formyltetrahydrofolate + proton  (cytosol)
   Genes: A1S9_RS12520 and A1S9_RS12520
   Rhea 23703; KEGG R01655; MetaNetX MNXR101748

15. Folylpolyglutamate Synthetase (10Fthf) (FPGS7), EC 6.3.2.17
   10-Formyltetrahydrofolate + ATP + 4 L-glutamate => 10-formyltetrahydrofolate-[Glu](5) + ADP + 3 Water + proton + hydrogenphosphate  (cytosol)
   Genes: A1S9_RS03140 and A1S9_RS03140
   MetaNetX MNXR81305

16. formyltetrahydrofolate deformylase (FTHFD), EC 3.5.1.10
   10-Formyltetrahydrofolate + Water => Formate + proton + 5,6,7,8-Tetrahydrofolate  (cytosol)
   Genes: WP_000555849.1 or A1S9_RS09020
   MetaNetX MNXR2317

17. rxn03005 (THFHL)
   N2-Formyl-N1-(5-phospho-D-ribosyl)glycinamide + 2 proton + 5,6,7,8-Tetrahydrofolate <=> N1-(5-Phospho-D-ribosyl)glycinamide + Water + 5,10-Methenyltetrahydrofolate  (cytosol)
   Genes: WP_001028614.1 or A1S9_RS02345

18. dihydropteroate synthase (FOLD3), EC 2.5.1.15
   2-Amino-4-hydroxy-6-hydroxymethyl-7,8-dihydropteridine diphosphate + 4-Aminobenzoate => Dihydropteroate + Diphosphate  (cytosol)
   Genes: 1182657.3.360.peg
   MetaNetX MNXR69004

19. alkaline phosphatase (Dihydroneopterin) (AKP1), EC 3.1.3.1
   7,8-dihydroneopterin 3-triphosphate(4-) + 3 Water => Dihydroneopterin + 2 proton + 3 hydrogenphosphate  (cytosol)
   Genes: A1S9_RS13260 or WP_000814390.1
   MetaNetX MNXR603

20. dihydroneopterin aldolase (DHNPA), EC 4.1.2.25
   Dihydroneopterin => 2-Amino-4-hydroxy-6-hydroxymethyl-7,8-dihydropteridine + glycolaldehyde  (cytosol)
   Genes: 1182657.3.240_7.peg
   MetaNetX MNXR1567

21. 2-amino-4-hydroxy-6-hydroxymethyldihydropteridine diphosphokinase (HPPK), EC 2.7.6.3
   2-Amino-4-hydroxy-6-hydroxymethyl-7,8-dihydropteridine + ATP => 2-Amino-4-hydroxy-6-hydroxymethyl-7,8-dihydropteridine diphosphate + AMP + proton  (cytosol)
   Genes: 1182657.3.1801.peg
   MetaNetX MNXR55638

22. Meso-diaminopimelate D-dehydrogenase (DAPMDH), EC 1.4.1.16
   meso-2,6-Diaminoheptanedioate + Water + Nicotinamide adenine dinucleotide phosphate <=> proton + L-2-Amino-6-oxopimelate + Nicotinamide adenine dinucleotide phosphate - reduced + Ammonium  (cytosol)
   Genes: 1182657.3.4673.peg
   MetaNetX MNXR93769

23. Dihydroneopterin triphosphate pyrophosphatase (DNTPPA), EC 3.6.1.-
   7,8-dihydroneopterin 3-triphosphate(4-) + Water => Dihydroneopterin monophosphate + proton + Diphosphate  (cytosol)
   MetaNetX MNXR1717

24. Dihydroneopterin monophosphate dephosphorylase (DNMPPA), EC 3.6.1.-
   Dihydroneopterin monophosphate + Water => Dihydroneopterin + hydrogenphosphate  (cytosol)
   MetaNetX MNXR1716

25. 5-Formethyltetrahydrofolate Cyclo-Ligase (FTHFCL), EC 6.3.3.2
   5-formyltetrahydrofolate(2-) + ATP => ADP + 5,10-Methenyltetrahydrofolate + hydrogenphosphate  (cytosol)
   Genes: A1S9_RS00400 or WP_001298273.1
   Rhea 10491; KEGG R02301; MetaNetX MNXR99668

26. GTP 7, 8-8, 9-Dihydrolase (r0120), EC 3.5.4.16
   GTP + Water => Formamidopyrimidine nucleoside triphosphate  (cytosol)
   Genes: A1S9_RS03945 or (WP_001586451.1 or A1S9_RS18850)
   MetaNetX MNXR2834

27. Formamidopyrimidine Nucleoside Triphosphate 7, 8-8, 9-Dihydrolase (r0775), EC 3.5.4.16
   Formamidopyrimidine nucleoside triphosphate + Water => 2,5-Diaminopyrimidine nucleoside triphosphate + Formate + proton  (cytosol)
   Genes: A1S9_RS03945 or (A1S9_RS18850 or WP_001586451.1)
   MetaNetX MNXR85297

28. GTP 7, 8-8, 9-Dihydrolase (r0777), EC 3.5.4.16
   2,5-Diaminopyrimidine nucleoside triphosphate => 2,5-Diamino-6-(5-triphosphoryl-3,4-trihydroxy-2-oxopentyl)- amino-4-oxopyrimidine  (cytosol)
   Genes: A1S9_RS03945 or (WP_001586451.1 or A1S9_RS18850)
   MetaNetX MNXR74388

29. 2-Amino-4-Hydroxy-6- (Erythro-1, 2, 3-Trihydroxypropyl) Dihydropteridine Triphosphate 7, 8-8, 9-Dihydrolase (r0708), EC 3.5.4.16
   7,8-dihydroneopterin 3-triphosphate(4-) + Water => 2,5-Diamino-6-(5-triphosphoryl-3,4-trihydroxy-2-oxopentyl)- amino-4-oxopyrimidine  (cytosol)
   Genes: A1S9_RS03945 or (A1S9_RS18850 or WP_001586451.1)
   MetaNetX MNXR74304

Genes: A1S9_RS20845, WP_000004443.1, 1182657.3.2796.peg, 1182657.3.3665_22.peg, 1182657.3.517_21.peg, A1S9_RS13260, WP_000814390.1, 1182657.3.4673.peg, A1S9_RS06660, A1S9_RS14855, WP_000624375.1, 1182657.3.1702_12.peg, 1182657.3.4194_11_19.peg, 1182657.3.240_7.peg, WP_000764731.1, A1S9_RS21340, WP_000445212.1, 1182657.3.360.peg, A1S9_RS02345, WP_001028614.1, A1S9_RS03140, A1S9_RS00400, WP_001298273.1, WP_000555849.1, A1S9_RS09020, 1182657.3.1801.peg, WP_000007512.1, A1S9_RS17475, A1S9_RS12520, A1S9_RS03945, WP_001586451.1, A1S9_RS18850